L-lysine biosynthesis V in an organism or community that the file does not name
Subsystem of BF (cumbof/muODE), a genome-scale metabolic model of an organism or community that the file does not name. It holds 3 reactions and 5 genes.

reaction | equation | compartment | EC | gene rule | PMID
acetyl-CoA:2-oxoglutarate C-acetyltransferase (thioester-hydrolysing, carboxymethyl forming) | H+ + CoA + Homocitrate <-> H2O + Acetyl-CoA + 2-Oxoglutarate | cytosol | 2.3.3.14 | CR626927_1_3205 | -
L-2-Aminoadipate:2-oxoglutarate aminotransferase | 2-Oxoglutarate + L-2-Aminoadipate <-> L-Glutamate + 2-Oxoadipate | cytosol | 2.6.1.39 | CR626927_1_3791 or CR626927_1_518 | -
LysW-gamma-L-lysine:2-oxoglutarate 6-aminotransferase | L-Glutamate + C-terminal-L-glutamyl-gamma-L-alpha-aminoadipate semialdehyde(2-) <-> 2-Oxoglutarate + C-terminal-gamma-L-glutamyl-L-lysine group | cytosol | 2.6.1.118 | CR626927_1_3790 or CR626927_1_456 | -